One subsystem of Path2Models BMID000000140515, a genome-scale metabolic model of Clostridium perfringens (strain ATCC 13124 / NCTC 8237 / Type A): 15 reactions and 26 genes.
The model assigns no subsystems; reactions are grouped by the KEGG pathway of their KEGG reaction, so a group may be only a fragment of its pathway. Arrows are two-way because the pipeline did not curate directions.

1. ATP:(R)-glycerate 3-phosphotransferase, EC 2.7.1.31
   H(+) + 3-phospho-D-glycerate + ADP <-> D-glycerate + ATP  (intracellular)
   Genes: CPF_0854 or MetaCyc_GHAW_872_MONOMER
   KEGG R01514

2. D-Glyceraldehyde:NAD+ oxidoreductase, EC 1.2.1.3
   H2O + D-glyceraldehyde + NAD(+) <-> 2 H(+) + NADH(2-) + D-glycerate  (intracellular)
   Genes: CPF_2610
   KEGG R01752

3. glycerol:NAD+ 2-oxidoreductase, EC 1.1.1.1, 1.1.1.14, 1.1.1.287, 1.1.1.6, 1.1.99.22
   H(+) + NADH(2-) + glycerone <-> NAD(+) + alditol  (intracellular)
   Genes: CPF_0094 or MetaCyc_GHAW_103_MONOMER
   KEGG R01034

4. ATP:glycerol 3-phosphotransferase, EC 2.7.1.30
   H(+) + sn-glycerol 3-phosphate(2-) + ADP <-> ATP + alditol  (intracellular)
   Genes: CPF_2876 or MetaCyc_GHAW_2896_MONOMER
   KEGG R00847

5. glycerol hydro-lyase (3-hydroxypropanal-forming), EC 4.2.1.30
   alditol <-> 3-hydroxypropanal + H2O  (intracellular)
   Genes: CPF_1173 or CPF_1174 or CPF_1175 or MetaCyc_GHAW_1191_MONOMER
   KEGG R01047

6. propane-1,3-diol:NAD+ 1-oxidoreductase, EC 1.1.1.202
   H(+) + NADH(2-) + 3-hydroxypropanal <-> propane-1,3-diol + NAD(+)  (intracellular)
   Genes: CPF_1180 or MetaCyc_GHAW_1198_MONOMER
   KEGG R03119

7. glycerol:NADP+ 2-oxidoreductase (glycerone-forming), EC 1.1.1.-, 1.1.1.156
   H(+) + glycerone + NADPH <-> NADP(+) + alditol  (intracellular)
   Genes: CPF_0094
   KEGG R01039

8. sn-glycerol-3-phosphate phosphohydrolase, EC 3.1.3.21
   H2O + sn-glycerol 3-phosphate(2-) <-> alditol + phosphate  (intracellular)
   Genes: CPF_2876
   KEGG R00841

9. ATP:glycerone phosphotransferase, EC 2.7.1.29
   H(+) + ADP + glycerone phosphate <-> ATP + glycerone  (intracellular)
   Genes: CPF_0095 or MetaCyc_GHAW_104_MONOMER
   KEGG R01011

10. Digalactosyl-diacylglycerol galactohydrolase, EC 3.2.1.22
   3-[alpha-D-galactosyl-(1->6)-beta-D-galactosyl]-1,2-diacyl-sn-glycerol + H2O <-> D-galactopyranose + 1,2-diacyl-3-beta-D-galactosyl-sn-glycerol  (intracellular)
   Genes: CPF_0491
   KEGG R04470

11. UDPgalactose:1,2-diacylglycerol 3-beta-D-galactosyltransferase, EC 2.4.1.46
   H(+) + UDP + 1,2-diacyl-3-beta-D-galactosyl-sn-glycerol <-> 1,2-diacyl-sn-glycerol + UDP-alpha-D-galactose  (intracellular)
   Genes: MetaCyc_GHAW_728_MONOMER or MetaCyc_GHAW_2485_MONOMER
   KEGG R02691

12. ATP:1,2-diacylglycerol 3-phosphotransferase, EC 2.7.1.107
   H(+) + a 1,2-diacylglycerol-3-phosphate + ADP <-> ATP + 1,2-diacyl-sn-glycerol  (intracellular)
   Genes: CPF_2274 or MetaCyc_GHAW_2288_MONOMER
   KEGG R02240

13. 1,2-diacyl-sn-glycerol 3-phosphate phosphohydrolase, EC 3.1.3.4, 3.1.3.81
   1,2-diacyl-sn-glycerol + phosphate <-> a 1,2-diacylglycerol-3-phosphate + H2O  (intracellular)
   Genes: CPF_2274
   KEGG R02239

14. acyl-CoA:1-acyl-sn-glycerol-3-phosphate 2-O-acyltransferase, EC 2.3.1.51
   a 1,2-diacylglycerol-3-phosphate + CoA <-> 1-acyl-sn-glycerol 3-phosphate + acyl-CoA  (intracellular)
   Genes: CPF_1526 or CPF_1671 or MetaCyc_GHAW_1688_MONOMER
   KEGG R02241

15. acyl-CoA:sn-glycerol-3-phosphate 1-O-acyltransferase, EC 2.3.1.15
   CoA + 1-acyl-sn-glycerol 3-phosphate <-> acyl-CoA + sn-glycerol 3-phosphate(2-)  (intracellular)
   Genes: CPF_1974 or MetaCyc_GHAW_1544_MONOMER or MetaCyc_GHAW_1990_MONOMER
   KEGG R00851

Genes: CPF_0854, MetaCyc_GHAW_872_MONOMER, CPF_1526, CPF_1671, MetaCyc_GHAW_1688_MONOMER, CPF_1974, MetaCyc_GHAW_1544_MONOMER, MetaCyc_GHAW_1990_MONOMER, CPF_0095, MetaCyc_GHAW_104_MONOMER, CPF_2876, MetaCyc_GHAW_2896_MONOMER, CPF_0094, MetaCyc_GHAW_103_MONOMER, CPF_1180, MetaCyc_GHAW_1198_MONOMER, CPF_2610, CPF_1173, CPF_1174, CPF_1175, MetaCyc_GHAW_1191_MONOMER, CPF_0491, CPF_2274, MetaCyc_GHAW_2288_MONOMER, MetaCyc_GHAW_728_MONOMER, MetaCyc_GHAW_2485_MONOMER

Subsystem: Glycerolipid metabolism